Transport, Outer Membrane in an organism or community that the file does not name
Subsystem of P1_F12 (Mvgnu/glyclact), a genome-scale metabolic model of an organism or community that the file does not name. It holds 13 reactions.
The model file names no subsystems; reactions are grouped by the subsystem or pathway that their identifiers have in BiGG, VMH, KEGG or MetaCyc, so a group may be only a fragment of its pathway.

reaction | equation | compartment | EC | gene rule | PMID
Fe-enterobactin transport via ton system (extracellular) | Fe-enterobactin [extracellular space] + H+ [periplasm] → Fe-enterobactin [periplasm] + H+ [cytosol] | several | - | - | -
Boundary reactions, extracellular space, both ways: 2,5-diketo-D-gluconate; 3,4-Dihydroxybenzoate; 5-Aminopentanoate; N-Acetylneuraminate; Arsenate; Benzoate; D-Lysine; D-Ornithine; Glutarate; Vanillin; Vanillate.
Boundary reactions, periplasm, leaves the system: Cellulose (n=4 repeating units).